Glycolysis / Gluconeogenesis in Bacteroides stercorirosoris
Subsystem of 871324.0 (lanl/friendlyNets), a genome-scale metabolic model of Bacteroides stercorirosoris. It holds 12 reactions and 19 genes.
The model file names no subsystems; reactions are grouped by the subsystem or pathway that their identifiers have in BiGG, VMH, KEGG or MetaCyc, so a group may be only a fragment of its pathway.

- Oxaloacetate + ATP -> CO2 + Phosphoenolpyruvate + ADP in the cytosol. ATP:oxaloacetate carboxy-lyase (transphosphorylating;phosphoenolpyruvate-forming) (EC 4.1.1.49), encoded by WP_025831873.1.
- 2-Phospho-D-glycerate <-> H2O + Phosphoenolpyruvate in the cytosol. 2-phospho-D-glycerate hydro-lyase (phosphoenolpyruvate-forming) (EC 4.2.1.11), encoded by WP_025833840.1.
- ATP + Pyruvate -> ADP + Phosphoenolpyruvate + H+ in the cytosol. ATP:pyruvate 2-O-phosphotransferase (EC 2.7.1.40), encoded by WP_025831038.1.
- NAD + Phosphate + Glyceraldehyde3-phosphate <-> 1,3-Bisphospho-D-glycerate + NADH + H+ in the cytosol. D-Glyceraldehyde-3-phosphate:NAD+ oxidoreductase(phosphorylating) (EC 1.2.1.12, 1.2.1.59), encoded by WP_025835600.1.
- ATP + 3-Phosphoglycerate <-> ADP + 1,3-Bisphospho-D-glycerate in the cytosol. ATP:3-phospho-D-glycerate 1-phosphotransferase (EC 2.7.2.3), encoded by WP_034524136.1.
- beta-D-Glucose 6-phosphate <-> D-fructose-6-phosphate in the cytosol. beta-D-Glucose 6-phosphate ketol-isomerase (EC 5.3.1.9), encoded by WP_117987817.1.
- Glyceraldehyde3-phosphate <-> Glycerone-phosphate in the cytosol. D-glyceraldehyde-3-phosphate aldose-ketose-isomerase (EC 5.3.1.1), encoded by WP_025833729.1.
- 2-Phospho-D-glycerate <-> 3-Phosphoglycerate in the cytosol. 2-Phospho-D-glycerate 2,3-phosphomutase (EC 5.4.2.1, 5.4.2.11, 5.4.2.12), encoded by WP_117988779.1 or WP_117987062.1.
- Ethanol + NAD <-> NADH + H+ + Acetaldehyde in the cytosol. Ethanol:NAD+ oxidoreductase (EC 1.1.1.1, 1.1.1.71), encoded by WP_117986960.1 or WP_117987235.1.
- Pyruvate + TPP + H+ -> 2-Hydroxyethyl-ThPP + CO2 in the cytosol. pyruvate:thiamin diphosphate acetaldehydetransferase (decarboxylating) (EC 1.2.4.1, 2.2.1.6, 4.1.1.1), encoded by WP_025835679.1 and WP_117988415.1.
- ATP + CoA + Acetate -> PPi + AMP + Acetyl-CoA + H+ in the cytosol. Acetate:CoA ligase (AMP-forming) (EC 6.2.1.1), encoded by WP_117986494.1.
- D-Glucose <-> beta-D-Glucose in the cytosol. D-glucose 1-epimerase (EC 5.1.3.3), encoded by WP_259321829.1 or WP_117987666.1 or WP_117986261.1 or WP_117987501.1 or WP_117987527.1.

Genes: WP_025831873.1, WP_025831038.1, WP_025835600.1, WP_117987817.1, WP_025833729.1, WP_034524136.1, WP_117988779.1, WP_117987062.1, WP_117986960.1, WP_117987235.1, WP_025835679.1, WP_117988415.1, WP_025833840.1, WP_117986494.1, WP_259321829.1, WP_117987666.1, WP_117986261.1, WP_117987501.1, WP_117987527.1